40324.967 (emmamglass/ProbioticsAndWomensHealth): Fluorobenzoate degradation
Organism: Stenotrophomonas maltophilia
8 reactions and 10 genes.
The model file names no subsystems; reactions are grouped by the subsystem or pathway that their identifiers have in BiGG, VMH, KEGG or MetaCyc, so a group may be only a fragment of its pathway.
The model names genes by KEGG entries, such as put:PT7_0456. These are probably homologs, not this organism's own genes.

reaction | equation | compartment | EC | gene rule | PMID
rxn07908_c: 5-fluoromuconolactone lactonohydrolase | 5-Fluoromuconolactone + H2O <=> F- + 2 H+ + Maleylacetate | cytosol | 3.1.1.45 | put:PT7_0456 or aba:Acid345_2787 or actw:F7P10_19820 or smz:SMD_3022 or xba:C7S18_18470 or thc:TCCBUS3UF1_17280 or llu:AKJ09_01258 or riv:Riv7116_5403 | -
rxn07909_c: 4-fluoromuconolactone lactonohydrolase | 4-Fluoromuconolactone + H2O <=> 2 H+ + F- + Maleylacetate | cytosol | 3.1.1.45 | put:PT7_0456 or aba:Acid345_2787 or actw:F7P10_19820 or smz:SMD_3022 or xba:C7S18_18470 or thc:TCCBUS3UF1_17280 or llu:AKJ09_01258 or riv:Riv7116_5403 | -
rxn07904_c: 4-fluoromuconolactone lyase (decyclizing) | 4-Fluoromuconolactone => 3-Fluoro-cis,cis-muconate + H+ | cytosol | 5.5.1.1 | led:BBK82_43845 | -
rxn07898_c: 4-fluorobenzoate,NADH:oxygen oxidoreductase (1,2-hydroxylating) | 4-Fluorobenzoate + NADH + O2 + H+ <=> 4-Fluorocyclohexadiene-cis,cis-1,2-diol-1-carboxylate + NAD | cytosol | 1.14.12.10 | hoh:Hoch_5279 | -
rxn07889_c: 2-fluorobenzoate,NADH:oxygen oxidoreductase (1,2-hydroxylating) | 2-Fluorobenzoate + NADH + O2 + H+ <=> 2-Fluorocyclohexadiene-cis,cis-1,2-diol-1-carboxylate + NAD | cytosol | 1.14.12.10 | hoh:Hoch_5279 | -
rxn07896_c: 3-fluorobenzoate,NADH:oxygen oxidoreductase (1,2-hydroxylating) | 3-Fluorobenzoate + NADH + O2 + H+ <=> 3-Fluorocyclohexadiene-cis,cis-1,2-diol-1-carboxylate + NAD | cytosol | 1.14.12.10 | hoh:Hoch_5279 | -
rxn07890_c: 2-fluorobenzoate,NADH:oxygen oxidoreductase (1,2-hydroxylating) | NADH + O2 + H+ + 2-Fluorobenzoate <=> 6-Fluorocyclohexadiene-cis,cis-1,2-diol-1-carboxylate + NAD | cytosol | 1.14.12.10 | hoh:Hoch_5279 | -
rxn07897_c: 3-fluorobenzoate,NADH:oxygen oxidoreductase (1,2-hydroxylating) | NADH + O2 + H+ + 3-Fluorobenzoate <=> 5-Fluorocyclohexadiene-cis,cis-1,2-diol-1-carboxylate + NAD | cytosol | 1.14.12.10 | hoh:Hoch_5279 | -